One subsystem of 1343064.4 (emmamglass/PATHGENN), a genome-scale metabolic model of Staphylococcus aureus subsp. aureus ST772-MRSA-V: 17 reactions and 22 genes.
The model file names no subsystems; reactions are grouped by the subsystem or pathway that their identifiers have in BiGG, VMH, KEGG or MetaCyc, so a group may be only a fragment of its pathway.
The model names genes by KEGG entries, such as sau:SA1841. These are probably homologs, not this organism's own genes.

1. 2-Oxosuccinamate amidohydrolase, EC 3.5.1.-, 3.5.1.3
   2-Oxosuccinamate + H2O ⇌ NH3 + Oxaloacetate  (cytosol)
   Genes: sau:SA1841

2. 2-oxoglutarate-glutamate aminotransferase, EC 2.6.1.1
   2-Oxoglutarate + L-Aspartate ⇌ L-Glutamate + Oxaloacetate  (cytosol)
   Genes: tphg:FUT81_09625

3. GOGAT, EC 1.4.1.13
   NADP + 2 L-Glutamate ⇌ NADPH + 2-Oxoglutarate + L-Glutamine + H+  (cytosol)
   Genes: sau:SA0431 or sux:SAEMRSA15_03970

4. Glutamate Dehydrogenase 2, EC 1.4.1.3, 1.4.1.4
   H2O + NADP + L-Glutamate ⇌ NADPH + NH3 + 2-Oxoglutarate + H+  (cytosol)
   Genes: sau:SA0431 or sux:SAEMRSA15_03970

5. 2-Oxoglutaramate amidohydrolase, EC 3.5.1.-, 3.5.1.111, 3.5.1.3
   2-Oxoglutaramate + H2O ⇌ NH3 + 2-Oxoglutarate  (cytosol)
   Genes: sau:SA1841

6. Gaba Transaminase, EC 2.6.1.19
   2-Oxoglutarate + GABA ⇌ L-Glutamate + 4-Oxobutanoate  (cytosol)
   Genes: sac:SACOL2620

7. Glucosamine--Fructose-6-Phosphate Aminotransferase (Isomerizing), EC 2.6.1.16
   L-Glutamine + D-fructose-6-phosphate ⇌ L-Glutamate + D-Glucosamine phosphate  (cytosol)
   Genes: sau:SA1959

8. (S)-1-Pyrroline-5-Carboxylate:Nadp+ Oxidoreductase, EC 1.5.1.12
   2 H2O + NADP + 1-Pyrroline-5-carboxylate ⇌ NADPH + L-Glutamate + H+  (cytosol)
   Genes: let:O77CONTIG1_03057 or sau:SA2341

9. 1-Pyrroline-5-Carboxylate Dehydrogenase, EC 1.5.1.12
   2 H2O + NAD + 1-Pyrroline-5-carboxylate ⇌ NADH + L-Glutamate + H+  (cytosol)
   Genes: let:O77CONTIG1_03057 or sau:SA2341

10. L-Glutamate:NAD+ oxidoreductase (deaminating), EC 1.4.1.2, 1.4.1.3, 1.4.1.4
   H2O + NAD + L-Glutamate ⇌ NADH + NH3 + 2-Oxoglutarate + H+  (cytosol)
   Genes: sau:SA0819

11. Glutamate-Ammonia Ligase, EC 6.3.1.2
   ATP + NH3 + L-Glutamate → ADP + Phosphate + L-Glutamine + H+  (cytosol)
   Genes: sam:MW1192

12. GLUN, EC 3.5.1.2, 3.5.1.38, 6.3.5.4
   H2O + L-Glutamine → NH3 + L-Glutamate  (cytosol)
   Genes: haxi:HAALTHF_04080n or sau:SA1045 or sas:SAS1137

13. L-Alanine:NAD+ oxidoreductase (deaminating), EC 1.4.1.1
   H2O + NAD + L-Alanine ⇌ NADH + NH3 + Pyruvate + H+  (cytosol)
   Genes: ave:Arcve_0937 or sau:SA1272 or sah:SaurJH1_1800

14. Alanine--Glyoxylate Aminotransferase, EC 2.6.1.44
   L-Alanine + Glyoxalate ⇌ Pyruvate + Glycine  (cytosol)
   Genes: zdf:AN401_02935

15. ASNN, EC 3.5.1.1, 3.5.1.38
   L-Asparagine + H2O → NH3 + L-Aspartate  (cytosol)
   Genes: sac:SACOL1519 or lec:LGMK_02530

16. ARGSS, EC 6.3.4.5
   ATP + L-Aspartate + Citrulline → PPi + AMP + 2 H+ + L-Argininosuccinate  (cytosol)
   Genes: sau:SA0822

17. 2-(Nomega-L-arginino)succinate arginine-lyase (fumarate-forming), EC 4.3.2.1
   L-Argininosuccinate ⇌ L-Arginine + Fumarate  (cytosol)
   Genes: sau:SA0821 or cbol:CGC65_22565

Subsystem: Alanine, aspartate and glutamate metabolism